Pathway: Propanoate metabolism - Burkholderia pseudomallei A79A
KEGG pathway bpso00640
Organism: Burkholderia pseudomallei A79A (Prokaryotes > Bacteria > Betaproteobacteria > Burkholderia)
The steps and any description are KEGG's general ones. This genome's genes are matched to them by orthology.
Class: Metabolism > Carbohydrate metabolism

[Methylcitrate cycle (module M00982, complete in this genome)]
1) Oxaloacetate + Propanoyl-CoA <=> 2-Methylcitrate. 2-Methylcitrate + CoA <=> Propanoyl-CoA + Oxaloacetate + H2O (R00931, EC 2.3.3.5). Catalysed by 2-methylcitrate synthase: X996_4922.
2) 2-Methylcitrate => 2-Methyl-trans-aconitate. 2-Methylcitrate <=> 2-Methyl-trans-aconitate + H2O (R11263, EC 4.2.1.117). Catalysed by 2-methylcitrate dehydratase (2-methyl-trans-aconitate forming): acnD (X996_4921).
3) 2-Methyl-trans-aconitate <=> (Z)-But-2-ene-1,2,3-tricarboxylate (R11264, EC 5.3.3.-). Catalysed by 2-methylaconitate isomerase: prpF (X996_4920).
* Alternative to steps 2-3: 2-Methylcitrate => (Z)-But-2-ene-1,2,3-tricarboxylate. 2-Methylcitrate <=> (Z)-But-2-ene-1,2,3-tricarboxylate + H2O (R04424, EC 4.2.1.79). Catalysed by 2-methylcitrate dehydratase: prpD (X996_5820), X996_5347.
4) (Z)-But-2-ene-1,2,3-tricarboxylate <=> (2S,3R)-3-Hydroxybutane-1,2,3-tricarboxylate. (2S,3R)-3-Hydroxybutane-1,2,3-tricarboxylate <=> (Z)-But-2-ene-1,2,3-tricarboxylate + H2O (R04425, EC 4.2.1.99). Catalysed by aconitate hydratase A / 2-methylisocitrate dehydratase: acnA (X996_5819).
5) (2S,3R)-3-Hydroxybutane-1,2,3-tricarboxylate <=> Succinate. (2S,3R)-3-Hydroxybutane-1,2,3-tricarboxylate <=> Pyruvate + Succinate (R00409, EC 4.1.3.30). Catalysed by methylisocitrate lyase: prpB (X996_4923).
6) Succinate => Fumarate. Quinone + Succinate <=> Hydroquinone + Fumarate (R02164, EC 1.3.5.1). Catalysed by succinate dehydrogenase flavoprotein subunit: sdhA (X996_5827); succinate dehydrogenase iron-sulfur subunit: X996_5240, X996_5828; succinate dehydrogenase cytochrome b subunit: sdhC (X996_5825); succinate dehydrogenase membrane anchor subunit: sdhD (X996_5826).
7) Fumarate => (S)-Malate. (S)-Malate <=> Fumarate + H2O (R01082, EC 4.2.1.2). Catalysed by fumarate hydratase, class I: X996_4736; fumarate hydratase, class II: fumC (X996_1690).
8) (S)-Malate => Oxaloacetate. (S)-Malate + NAD+ <=> Oxaloacetate + NADH + H+ (R00342, EC 1.1.1.37). Catalysed by malate dehydrogenase: mdh (X996_5823).

[Further reactions]
* Propenoyl-CoA <=> 3-Hydroxypropionyl-CoA. 3-Hydroxypropionyl-CoA <=> Propenoyl-CoA + H2O (R03045, EC 4.2.1.17). Catalysed by enoyl-CoA hydratase: X996_1089; 3-hydroxyacyl-CoA dehydrogenase / enoyl-CoA hydratase / 3-hydroxybutyryl-CoA epimerase: X996_614.
* 3-Oxopropanoate => Acetyl-CoA. 3-Oxopropanoate + CoA + NAD+ <=> Acetyl-CoA + CO2 + NADH + H+ (R00705, EC 1.2.1.18, 1.2.1.27). Catalysed by malonate-semialdehyde dehydrogenase (acetylating) / methylmalonate-semialdehyde dehydrogenase: mmsA (X996_690), mmsA (X996_3799), mmsA (X996_3928).
* 3-Oxopropanoate => Acetyl-CoA. 3-Oxopropanoate + CoA + NADP+ <=> Acetyl-CoA + CO2 + NADPH + H+ (R00706, EC 1.2.1.18). Catalysed by malonate-semialdehyde dehydrogenase (acetylating) / methylmalonate-semialdehyde dehydrogenase: mmsA.
* Propanoyl-CoA <=> Propionyladenylate. Propionyladenylate + CoA <=> AMP + Propanoyl-CoA (R00926, EC 6.2.1.1). Catalysed by acetyl-CoA synthetase: X996_3798, X996_2822, acs (X996_4733).
* Propionyladenylate <=> Propanoate. ATP + Propanoate <=> Diphosphate + Propionyladenylate (R01354, EC 6.2.1.1). Catalysed by acetyl-CoA synthetase: X996_3798, X996_2822, acs.
* Propanoyl phosphate <=> Propanoyl-CoA. Propanoyl-CoA + Orthophosphate <=> Propanoyl phosphate + CoA (R00921, EC 2.3.1.8). Catalysed by phosphate acetyltransferase: X996_5578.
* Thiamin diphosphate + 2-Oxobutanoate => 2-(alpha-Hydroxypropyl)thiamine diphosphate. 2-Oxobutanoate + Thiamin diphosphate <=> 2-(alpha-Hydroxypropyl)thiamine diphosphate + CO2 (R10996, EC 1.2.4.4). Catalysed by 2-oxoisovalerate dehydrogenase E1 component subunit alpha: bkdA1 (X996_5228); 2-oxoisovalerate dehydrogenase E1 component subunit beta: bkdA2 (X996_5229).
* 2-(alpha-Hydroxypropyl)thiamine diphosphate + Enzyme N6-(lipoyl)lysine <=> Enzyme N6-(S-propyldihydrolipoyl)lysine + Thiamin diphosphate (R10997, EC 1.2.4.4). Catalysed by 2-oxoisovalerate dehydrogenase E1 component subunit alpha: bkdA1; 2-oxoisovalerate dehydrogenase E1 component subunit beta: bkdA2.
* Enzyme N6-(S-propyldihydrolipoyl)lysine => Enzyme N6-(dihydrolipoyl)lysine + Propanoyl-CoA. Propanoyl-CoA + Enzyme N6-(dihydrolipoyl)lysine <=> CoA + Enzyme N6-(S-propyldihydrolipoyl)lysine (R10998, EC 2.3.1.168). Catalysed by 2-oxoisovalerate dehydrogenase E2 component (dihydrolipoyl transacylase): bkdB (X996_5230).
* Enzyme N6-(dihydrolipoyl)lysine => Enzyme N6-(lipoyl)lysine. Enzyme N6-(dihydrolipoyl)lysine + NAD+ <=> Enzyme N6-(lipoyl)lysine + NADH + H+ (R07618, EC 1.8.1.4). Catalysed by dihydrolipoyl dehydrogenase: lpdA (X996_2631), lpdA (X996_5231), lpdA (X996_1868).
* Propanoate <=> Propanoyl phosphate. ATP + Propanoate <=> ADP + Propanoyl phosphate (R01353, EC 2.7.2.1). Catalysed by acetate kinase: ackA (X996_5577).
* 3-Oxopropanoate <=> beta-Alanine. L-Alanine + 3-Oxopropanoate <=> Pyruvate + beta-Alanine (R00907, EC 2.6.1.18). Catalysed by beta-alanine--pyruvate transaminase: X996_1510, X996_3927.
* beta-Alanine <=> 3-Oxopropanoate. beta-Alanine + 2-Oxoglutarate <=> 3-Oxopropanoate + L-Glutamate (R00908, EC 2.6.1.19). Catalysed by 4-aminobutyrate aminotransferase: gabT (X996_4841).
* Acetyl-CoA => Malonyl-CoA. ATP + Acetyl-CoA + HCO3- <=> ADP + Orthophosphate + Malonyl-CoA (R00742, EC 6.4.1.2). Catalysed by acetyl-CoA carboxylase, biotin carboxylase subunit: accC (X996_1171), accC (X996_4934); acetyl-CoA carboxylase carboxyl transferase subunit alpha: accA (X996_1925); acetyl-CoA carboxylase carboxyl transferase subunit beta: accD (X996_5851); acetyl-CoA carboxylase biotin carboxyl carrier protein: accB (X996_1172), X996_4933.
* (S)-Methylmalonate semialdehyde => Propanoyl-CoA. (S)-Methylmalonate semialdehyde + CoA + NAD+ <=> Propanoyl-CoA + CO2 + NADH + H+ (R00935, EC 1.2.1.27). Catalysed by malonate-semialdehyde dehydrogenase (acetylating) / methylmalonate-semialdehyde dehydrogenase: mmsA.
* Succinate <=> Succinyl-CoA. ATP + Succinate + CoA <=> ADP + Orthophosphate + Succinyl-CoA (R00405, EC 6.2.1.5). Catalysed by succinyl-CoA synthetase alpha subunit: sucD (X996_3423); succinyl-CoA synthetase beta subunit: sucC (X996_3424).
* Glycerone phosphate => Methylglyoxal. Glycerone phosphate <=> Methylglyoxal + Orthophosphate (R01016, EC 4.2.3.3). Catalysed by methylglyoxal synthase: mgsA (X996_3049).
* Methylglyoxal => Hydroxyacetone. Methylglyoxal + NADPH + H+ <=> Hydroxyacetone + NADP+ (R02528, EC 1.1.1.-). Catalysed by NADP-dependent alcohol dehydrogenase: X996_4463.

[Modules complete in this genome]
* Methylcitrate cycle (M00982)
